# Nucleotide metabolism - Mycoplasmoides gallisepticum F
KEGG pathway mgf01232
Organism: Mycoplasmoides gallisepticum F (Prokaryotes > Bacteria > Mycoplasmatota > Mycoplasmoides)
Projected from a reference pathway through KEGG orthologs, so not all of it need apply to this organism.
Class: Pathway map

Deoxyribonucleotide biosynthesis, ADP/GDP/CDP/UDP => dATP/dGTP/dCTP/dUTP (module M00053, partly present):
1) ADP => dADP. dADP + Thioredoxin disulfide + H2O <=> Thioredoxin + ADP (R02017, EC 1.17.4.1). Catalysed by ribonucleoside-diphosphate reductase alpha chain: nrdA (MGF_0334); ribonucleoside-diphosphate reductase beta chain: nrdF (MGF_0346).
2) dADP <=> dATP. Reaction R01137. No gene is listed for this step.
3) New starting compound: GDP => dGDP. dGDP + Thioredoxin disulfide + H2O <=> GDP + Thioredoxin (R02019, EC 1.17.4.1). Catalysed by ribonucleoside-diphosphate reductase alpha chain: nrdA; ribonucleoside-diphosphate reductase beta chain: nrdF.
4) dGDP <=> dGTP. Reaction R01857. No gene is listed for this step.
5) New starting compound: CDP => dCDP. dCDP + Thioredoxin disulfide + H2O <=> Thioredoxin + CDP (R02024, EC 1.17.4.1). Catalysed by ribonucleoside-diphosphate reductase alpha chain: nrdA; ribonucleoside-diphosphate reductase beta chain: nrdF.
6) dCDP <=> dCTP. Reaction R02326. No gene is listed for this step.
7) New starting compound: UDP <=> dUDP. dUDP + Thioredoxin disulfide + H2O <=> Thioredoxin + UDP (R02018, EC 1.17.4.1). Catalysed by ribonucleoside-diphosphate reductase alpha chain: nrdA; ribonucleoside-diphosphate reductase beta chain: nrdF.
8) dUDP <=> dUTP. Reaction R02331. No gene is listed for this step.

Pyrimidine deoxyribonucleotide biosynthesis, UDP => dTTP (module M00938, partly present):
1) UDP <=> dUDP. Reaction R02018 (nrdA, nrdF), as in step 7 of module M00053.
2) dUDP <=> dUTP. Reaction R02331. No gene is listed for this step.
3) dUTP => dUMP. dUTP + H2O <=> dUMP + Diphosphate (R02100, EC 3.6.1.23). Catalysed by dUTP diphosphatase: dut (MGF_4621).
4) dUMP => dTMP. dUMP + 5,10-Methylenetetrahydrofolate <=> Dihydrofolate + dTMP (R02101, EC 2.1.1.45). Catalysed by thymidylate synthase: thyA (MGF_0350).
5) dTMP => dTDP. ATP + dTMP <=> ADP + dTDP (R02094, EC 2.7.4.9). Catalysed by dTMP kinase: tmk (MGF_5658).
6) dTDP <=> dTTP. Reaction R02093. No gene is listed for this step.

Guanine ribonucleotide biosynthesis, IMP => GDP,GTP (module M00050, partly present):
1) IMP => Xanthosine 5'-phosphate. Reaction R01130. No gene is listed for this step.
2) Xanthosine 5'-phosphate => GMP. ATP + Xanthosine 5'-phosphate + Ammonia <=> AMP + Diphosphate + GMP (R01230, EC 6.3.5.2). Catalysed by GMP synthase (glutamine-hydrolysing): MGF_0114. Alternatively: ATP + Xanthosine 5'-phosphate + L-Glutamine + H2O <=> AMP + Diphosphate + GMP + L-Glutamate (R01231, EC 6.3.5.2). Catalysed by GMP synthase (glutamine-hydrolysing): MGF_0114.
3) GMP <=> GDP. ATP + GMP <=> ADP + GDP (R00332, EC 2.7.4.8). Catalysed by guanylate kinase: gmk (MGF_5007).
4) GDP <=> GTP. Reaction R00330. No gene is listed for this step.

Pyrimidine ribonucleotide biosynthesis, UMP => UDP/UTP,CDP/CTP (module M00052, partly present):
1) UMP <=> UDP. ATP + UMP <=> ADP + UDP (R00158, EC 2.7.4.22). Catalysed by uridylate kinase: pyrH (MGF_0651).
2) UDP <=> UTP. Reaction R00156. No gene is listed for this step.
3) UTP => CTP. ATP + UTP + Ammonia <=> ADP + Orthophosphate + CTP (R00571, EC 6.3.4.2). Catalysed by CTP synthase: pyrG (MGF_1401). Alternatively: ATP + UTP + L-Glutamine + H2O <=> ADP + Orthophosphate + CTP + L-Glutamate (R00573, EC 6.3.4.2). Catalysed by CTP synthase: pyrG.
4) CTP <=> CDP. Reaction R00570. No gene is listed for this step.

Further reactions:
  Inosine <=> Hypoxanthine. Inosine + Orthophosphate <=> Hypoxanthine + alpha-D-Ribose 1-phosphate (R01863, EC 2.4.2.1). Catalysed by purine-nucleoside phosphorylase: deoD (MGF_1584).
  AMP <=> ADP. ATP + AMP <=> 2 ADP (R00127, EC 2.7.4.3). Catalysed by adenylate kinase: adk (MGF_0467).
  Guanosine <=> Guanine. Guanosine + Orthophosphate <=> Guanine + alpha-D-Ribose 1-phosphate (R02147, EC 2.4.2.1). Catalysed by purine-nucleoside phosphorylase: deoD.
  Adenine <=> AMP. AMP + Diphosphate <=> Adenine + 5-Phospho-alpha-D-ribose 1-diphosphate (R00190, EC 2.4.2.7). Catalysed by adenine phosphoribosyltransferase: apt (MGF_1430).
  Hypoxanthine => IMP. IMP + Diphosphate <=> Hypoxanthine + 5-Phospho-alpha-D-ribose 1-diphosphate (R01132, EC 2.4.2.8). Catalysed by hypoxanthine phosphoribosyltransferase: hpt (MGF_0175).
  Deoxyguanosine <=> Guanine. Deoxyguanosine + Orthophosphate <=> Guanine + 2-Deoxy-D-ribose 1-phosphate (R01969, EC 2.4.2.1). Catalysed by purine-nucleoside phosphorylase: deoD.
  Guanine => GMP. GMP + Diphosphate <=> Guanine + 5-Phospho-alpha-D-ribose 1-diphosphate (R01229, EC 2.4.2.8). Catalysed by hypoxanthine phosphoribosyltransferase: hpt.
  dGMP <=> dGDP. ATP + dGMP <=> ADP + dGDP (R02090, EC 2.7.4.8). Catalysed by guanylate kinase: gmk.
  Uracil => UMP. UMP + Diphosphate <=> Uracil + 5-Phospho-alpha-D-ribose 1-diphosphate (R00966, EC 2.4.2.9). Catalysed by uracil phosphoribosyltransferase: upp (MGF_3954).
  Uridine => UMP. ATP + Uridine <=> ADP + UMP (R00964, EC 2.7.1.48). Catalysed by uridine kinase: udk (MGF_2848).
  Uridine => UMP. GTP + Uridine <=> GDP + UMP (R00968, EC 2.7.1.48). Catalysed by uridine kinase: udk.
  Cytidine => CMP. ATP + Cytidine <=> ADP + CMP (R00513, EC 2.7.1.48). Catalysed by uridine kinase: udk.
  CMP <=> CDP. ATP + CMP <=> ADP + CDP (R00512, EC 2.7.4.25). Catalysed by CMP/dCMP kinase: cmk (MGF_1148).
  Cytidine => CMP. GTP + Cytidine <=> GDP + CMP (R00517, EC 2.7.1.48). Catalysed by uridine kinase: udk.
  Cytidine => Uridine. Cytidine + H2O <=> Uridine + Ammonia (R01878, EC 3.5.4.5). Catalysed by cytidine deaminase: cdd (MGF_1597).
  dCMP => dUMP. dCMP + H2O <=> dUMP + Ammonia (R01663, EC 3.5.4.12). Catalysed by dCMP deaminase: folA (MGF_0354).
  dUMP => dUDP. ATP + dUMP <=> ADP + dUDP (R02098, EC 2.7.4.9). Catalysed by dTMP kinase: tmk.
  Deoxyuridine => dUMP. ATP + Deoxyuridine <=> ADP + dUMP (R02099, EC 2.7.1.21). Catalysed by thymidine kinase: tdk (MGF_5141).
  dCMP <=> dCDP. ATP + dCMP <=> ADP + dCDP (R01665, EC 2.7.4.25). Catalysed by CMP/dCMP kinase: cmk.
  Deoxycytidine => Deoxyuridine. Deoxycytidine + H2O <=> Deoxyuridine + Ammonia (R02485, EC 3.5.4.5). Catalysed by cytidine deaminase: cdd.
  Thymidine => dTMP. ATP + Thymidine <=> ADP + dTMP (R01567, EC 2.7.1.21). Catalysed by thymidine kinase: tdk.
  Thymidine <=> Thymine. Thymidine + Orthophosphate <=> Thymine + 2-Deoxy-D-ribose 1-phosphate (R01570, EC 2.4.2.4). Catalysed by thymidine phosphorylase: deoA (MGF_1587).
  Adenosine <=> Adenine. Adenosine + Orthophosphate <=> Adenine + alpha-D-Ribose 1-phosphate (R01561, EC 2.4.2.1). Catalysed by purine-nucleoside phosphorylase: deoD.
  Xanthine => Xanthosine 5'-phosphate. Xanthosine 5'-phosphate + Diphosphate <=> Xanthine + 5-Phospho-alpha-D-ribose 1-diphosphate (R02142, EC 2.4.2.8). Catalysed by hypoxanthine phosphoribosyltransferase: hpt.
  Xanthosine <=> Xanthine. Xanthosine + Orthophosphate <=> Xanthine + alpha-D-Ribose 1-phosphate (R02297, EC 2.4.2.1). Catalysed by purine-nucleoside phosphorylase: deoD.
  Deoxyinosine <=> Hypoxanthine. Deoxyinosine + Orthophosphate <=> Hypoxanthine + 2-Deoxy-D-ribose 1-phosphate (R02748, EC 2.4.2.1). Catalysed by purine-nucleoside phosphorylase: deoD.
  dAMP <=> dADP. ATP + dAMP <=> ADP + dADP (R01547, EC 2.7.4.3). Catalysed by adenylate kinase: adk.
  Deoxyadenosine <=> Adenine. Deoxyadenosine + Orthophosphate <=> Adenine + 2-Deoxy-D-ribose 1-phosphate (R02557, EC 2.4.2.1). Catalysed by purine-nucleoside phosphorylase: deoD.
